Butanoate metabolism in Pantoea ananatis PA13
Subsystem of Path2Models BMID000000142602, a genome-scale metabolic model of Pantoea ananatis PA13. It holds 19 reactions and 25 genes.
The model assigns no subsystems; reactions are grouped by the KEGG pathway of their KEGG reaction, so a group may be only a fragment of its pathway. Arrows are two-way because the pipeline did not curate directions.

- H(+) + crotonoyl-CoA(4-) + FADH2 <-> H(+) + butanoyl-CoA + FAD in the intracellular. Butanoyl-CoA:oxygen 2-oxidoreductase (EC 1.3.3.6, 1.3.8.1, 1.3.8.7, 1.3.99.-, 1.3.99.2, 1.3.99.3), encoded by fadE [PAGR_g3324].
- H(+) + NADH(2-) + butanoyl-CoA <-> butanal + CoA + NAD(+) in the intracellular. butanal:NAD+ oxidoreductase (CoA-acylating) (EC 1.2.1.10, 1.2.1.57), encoded by adhE [PAGR_g2004].
- H(+) + NADH(2-) + acetoacetyl-CoA(4-) <-> (S)-3-hydroxybutanoyl-CoA(4-) + NAD(+) in the intracellular. (S)-3-Hydroxybutanoyl-CoA:NAD+ oxidoreductase (EC 1.1.1.157, 1.1.1.211, 1.1.1.35), encoded by fadJ [PAGR_g1334] or fadB [PAGR_g4077].
- H2O + crotonoyl-CoA(4-) <-> (S)-3-hydroxybutanoyl-CoA(4-) in the intracellular. (S)-3-Hydroxybutanoyl-CoA hydro-lyase (EC 4.2.1.-, 4.2.1.116, 4.2.1.17, 4.2.1.55), encoded by fadJ [PAGR_g1334] or fadB [PAGR_g4077].
- (R)-3-hydroxybutanoyl-CoA(4-) <-> (S)-3-hydroxybutanoyl-CoA(4-) in the intracellular. (S)-3-Hydroxybutanoyl-CoA 3-epimerase (EC 5.1.2.3), encoded by fadJ [PAGR_g1334] or fadB [PAGR_g4077].
- H(+) + acetoacetyl-CoA(4-) + NADPH <-> (S)-3-hydroxybutanoyl-CoA(4-) + NADP(+) in the intracellular. (S)-3-Hydroxybutanoyl-CoA:NADP+ oxidoreductase (EC 1.1.1.157, 1.1.1.35), encoded by fadJ [PAGR_g1334] or fadB [PAGR_g4077].
- 2 H(+) + succinate(2-) + NADPH <-> 4-oxobutanoate + H2O + NADP(+) in the intracellular. Succinate-semialdehyde:NADP+ oxidoreductase (EC 1.2.1.16, 1.2.1.79), encoded by PAGR_RS02490 [PAGR_g0478] or PAGR_RS08290 [PAGR_g1612] or PAGR_RS13965 [PAGR_g2739].
- 2 H(+) + NADH(2-) + succinate(2-) <-> 4-oxobutanoate + H2O + NAD(+) in the intracellular. Succinate-semialdehyde:NAD+ oxidoreductase (EC 1.2.1.16, 1.2.1.24), encoded by PAGR_RS02490 [PAGR_g0478] or PAGR_RS08290 [PAGR_g1612] or PAGR_RS13965 [PAGR_g2739].
- (R)-malate(2-) + NAD(+) <-> NADH(2-) + CO(2) + pyruvate in the intracellular. (R)-Malate:NAD+ oxidoreductase (decarboxylating) (EC 1.1.1.83), encoded by PAGR_RS20280 [PAGR_g3951].
- H(+) + 2 pyruvate <-> CO(2) + 2-acetyllactate in the intracellular. pyruvate:pyruvate acetaldehydetransferase (decarboxylating) (EC 2.2.1.6, 4.1.3.18), encoded by ilvG [PAGR_g0204] or ilvM [PAGR_g0205] or ilvN [PAGR_g3490] or ilvI [PAGR_g3491] or alsS [PAGR_p058].
- H(+) + 2-acetyllactate <-> CO(2) + (R)-acetoin in the intracellular. 2-Acetolactate carboxy-lyase (EC 4.1.1.5), encoded by budA [PAGR_p057].
- H(+) + NADH(2-) + (R)-acetoin <-> (R,R)-butane-2,3-diol + NAD(+) in the intracellular. (R,R)-Butane-2,3-diol:NAD+ oxidoreductase (EC 1.1.1.4), encoded by PAGR_RS21835 [PAGR_p059].
- H(+) + NADH(2-) + butane-2,3-dione <-> (R)-acetoin + NAD(+) in the intracellular. (R)-Acetoin:NAD+ oxidoreductase (EC 1.1.1.303, 1.1.1.4, 1.1.1.5), encoded by PAGR_RS21835 [PAGR_p059].
- H(+) + NADH(2-) + crotonoyl-CoA(4-) <-> butanoyl-CoA + NAD(+) in the intracellular. Butanoyl-CoA:(acceptor) 2,3-oxidoreductase (EC 1.3.1.44, 1.3.8.1, 1.3.99.2), encoded by fadE [PAGR_g3324].
- H(+) + CO(2) + reduced ferredoxin + acetyl-CoA(4-) <-> CoA + oxidized ferredoxin + pyruvate in the intracellular. pyruvate:ferredoxin 2-oxidoreductase (CoA-acetylating) (EC 1.2.7.-, 1.2.7.1), encoded by pflB [PAGR_g2800] or lpdA [PAGR_g3453] or aceF [PAGR_g3454] or aceE [PAGR_g3455].
- CoA + pyruvate <-> acetyl-CoA(4-) + formate in the intracellular. Acetyl-CoA:formate C-acetyltransferase (EC 1.97.1.4, 2.3.1.54), encoded by pflB [PAGR_g2800] or lpdA [PAGR_g3453] or aceF [PAGR_g3454] or aceE [PAGR_g3455].
- 4-oxobutanoate + L-alanine zwitterion <-> 4-aminobutanoate + pyruvate in the intracellular. 4-aminobutyrate transaminase (pyruvate dependent) (EC 2.6.1.-, 2.6.1.96), encoded by PAGR_RS07115 [PAGR_g1381].
- 4-oxobutanoate + L-glutamate <-> 4-aminobutanoate + 2-oxoglutarate in the intracellular. 4-aminobutanoate:2-oxoglutarate aminotransferase (EC 2.6.1.19), encoded by PAGR_RS07115 [PAGR_g1381].
- succinate(2-) + Ubiquinone <-> Ubiquinol + fumarate(2-) in the intracellular. Succinate:ubiquinone oxidoreductase (EC 1.3.5.1), encoded by PAGR_RS15230 [PAGR_g2985] or sdhA [PAGR_g2986] or sdhD [PAGR_g2987] or sdhC [PAGR_g2988] or PAGR_RS22560 [PAGR_p204].

Genes: fadE, fadJ, fadB, PAGR_RS02490, PAGR_RS08290, PAGR_RS13965, PAGR_RS07115, ilvG, ilvM, ilvN, ilvI, alsS, pflB, lpdA, aceF, aceE, adhE, PAGR_RS20280, budA, PAGR_RS21835, PAGR_RS15230, sdhA, sdhD, sdhC, PAGR_RS22560